De Novo Triacylglycerol Biosynthesis TG(16:1(9Z)/18:3(6Z,9Z,12Z)/24:1(15Z)) (SMP0089619, PW090639)

Organism: Rattus norvegicus
Category: Metabolic

Description
A triglyceride (TG, triacylglycerol, TAG, or triacylglyceride) is an ester derived from glycerol and three fatty acids. Triglycerides are the main constituents of body fat in humans and other animals, as well as vegetable fat. They are also present in the blood to enable the bidirectional transference of adipose fat and blood glucose from the liver, and are a major component of human skin oils (Wikipedia). De novo biosynthesis of triglycerides is also known as the phosphatidic acid pathway, and it is mainly associated with the liver and adipose tissue. All membrane-localized enzymes are coloured dark green in the image. First, dihydroxyacetone phosphate (or glycerone phosphate) from glycolysis is used by the cytosolic enzyme glycerol-3-phosphate dehydrogenase [NAD(+)] to synthesize sn-glycerol 3-phosphate. Second, the mitochondrial outer membrane enzyme glycerol-3-phosphate acyltransferase esterifies an acyl-group to the sn-1 position of sn-glycerol 3-phosphate to form 1-acyl-sn-glycerol 3-phosphate (lysophosphatidic acid or LPA). The next three steps are localized to the endoplasmic reticulum membrane. The enzyme 1-acyl-sn-glycerol-3-phosphate acyltransferase converts LPA into phosphatidic acid (1,2-diacyl-sn-glycerol 3-phosphate) by esterifying an acyl-group to the sn-2 position of the glycerol backbone. Next, magnesium-dependent phosphatidate phosphatase catalyzes the conversion of phosphatidic acid into diacylglycerol. Last, the enzyme diacylglycerol O-acyltransferase synthesizes triacylglycerol from diacylglycerol and a fatty acyl-CoA.

Proteins
Glycerol-3-phosphate dehydrogenase [NAD(+)] (Gpd1l, D3ZAP9); Glycerol-3-phosphate acyltransferase 2, mitochondrial (Gpat2, D3ZI76); 1-acylglycerol-3-phosphate O-acyltransferase 1; Lipin 2; Diacylglycerol O-acyltransferase 1 (Dgat1, Q9ERM3)

Metabolites
Coenzyme A; DG(16:1(9Z)/18:3(6Z,9Z,12Z)/0:0); Dihydroxyacetone phosphate; Glycerol 3-phosphate; Hydrogen Ion; LPA(16:1(9Z)/0:0); NAD; NADH; Nervonoyl-CoA; PA(16:1(9Z)/18:3(6Z,9Z,12Z)); Palmitoleyl-CoA; Phosphate; TG(16:1(9Z)/18:3(6Z,9Z,12Z)/24:1(15Z)); Water; gamma-Linolenoyl-CoA

Reactions and transport
1. NADH + Dihydroxyacetone phosphate + Hydrogen Ion => NAD + Glycerol 3-phosphate; catalysed by Glycerol-3-phosphate dehydrogenase [NAD(+)], cytoplasmic (Gpd1l)
2. Palmitoleyl-CoA + Glycerol 3-phosphate => Coenzyme A + LPA(16:1(9Z)/0:0); catalysed by Glycerol-3-phosphate acyltransferase 2, mitochondrial (Gpat2)
3. Transport: LPA(16:1(9Z)/0:0) [Mitochondrial Outer Membrane] => LPA(16:1(9Z)/0:0) [Endoplasmic Reticulum Membrane]
4. LPA(16:1(9Z)/0:0) + gamma-Linolenoyl-CoA => Coenzyme A + PA(16:1(9Z)/18:3(6Z,9Z,12Z)); catalysed by 1-acylglycerol-3-phosphate O-acyltransferase 1
5. PA(16:1(9Z)/18:3(6Z,9Z,12Z)) + Water => DG(16:1(9Z)/18:3(6Z,9Z,12Z)/0:0) + Phosphate; catalysed by Lipin 2
6. Nervonoyl-CoA + DG(16:1(9Z)/18:3(6Z,9Z,12Z)/0:0) => TG(16:1(9Z)/18:3(6Z,9Z,12Z)/24:1(15Z)) + Coenzyme A; catalysed by Diacylglycerol O-acyltransferase (Dgat1)

Linked pathways
Glycolysis via Dihydroxyacetone phosphate